Pathway: Tryptophan metabolism - Lacticaseibacillus paracasei subsp. paracasei 8700:2
KEGG pathway lpi00380
Organism: Lacticaseibacillus paracasei subsp. paracasei 8700:2 (Prokaryotes > Bacteria > Bacilli > Lacticaseibacillus)
Derived from the reference map by orthology, which does not show that the pathway is active here.
Class: Metabolism > Amino acid metabolism

[Reactions]
* (Indol-3-yl)acetamide => Indole-3-acetate. (Indol-3-yl)acetamide + H2O <=> Indole-3-acetate + Ammonia (R03096, EC 3.5.1.4). Catalysed by amidase: LBPG_02201.
* 2-Oxoadipate => Glutaryl-CoA. 2-Oxoadipate + CoA + NAD+ <=> Glutaryl-CoA + CO2 + NADH + H+ (R01933, EC 1.2.1.-). Catalysed by dihydrolipoyl dehydrogenase: LBPG_00518, LBPG_00383.
* Acetoacetyl-CoA => Acetyl-CoA. 2 Acetyl-CoA <=> CoA + Acetoacetyl-CoA (R00238, EC 2.3.1.9). Catalysed by acetyl-CoA C-acetyltransferase: LBPG_01061.
